One subsystem of AGORA2 Porphyromonadaceae nov ERR2221374, a genome-scale metabolic model of Porphyromonadaceae nov ERR2221374, version 2.01: 8 reactions and 7 genes.
Reactions are grouped by the subsystem they have in other AGORA2 strains.

1. Erythrose 4-phosphate dehydrogenase, EC 1.2.1.72
   D-Erythrose 4-phosphate + H2O + NAD+ ⇌ 4-Phospho-D-erythronate + 2 H+ + NADH  (cytoplasm)
   Genes: ERR2221374.contigs.RAST.CDS.1474

2. Pyridoxine biosynthesis glutamine amidotransferase, EC 2.4.2.-
   Glyceraldehyde 3-phosphate + L-glutamine + D-ribulose 5-phosphate(2-) → L-glutamate + 3 H2O + H+ + phosphate + Pyridoxal 5-phosphate  (cytoplasm)
   Genes: ERR2221374.contigs.RAST.CDS.3327 or ERR2221374.contigs.RAST.CDS.3328

3. O-Phospho-4-hydroxy-L-threonine:2-oxoglutarate aminotransferase, EC 2.6.1.52
   L-glutamate + 2-Oxo-3-hydroxy-4-phosphobutanoate ⇌ 2-Oxoglutarate + O-Phospho-4-hydroxy-L-threonine  (cytoplasm)
   Genes: ERR2221374.contigs.RAST.CDS.688

4. 4-Hydroxy-L-threonine synthase, EC 4.2.3.1
   H2O + O-Phospho-4-hydroxy-L-threonine → 4-Hydroxy-L-threonine + phosphate  (cytoplasm)
   Genes: ERR2221374.contigs.RAST.CDS.1736

5. NAD-dependent threonine 4-phosphate dehydrogenase, EC 1.1.1.262
   NAD+ + O-Phospho-4-hydroxy-L-threonine ⇌ 2-Amino-3-oxo-4-phosphonooxybutyrate + H+ + NADH  (cytoplasm)
   Genes: ERR2221374.contigs.RAST.CDS.667

6. Pyridoxamine Kinase, EC 2.7.1.35
   ATP + Pyridoxamine → ADP + H+ + Pyridoxamine 5-phosphate  (cytoplasm)
   Genes: ERR2221374.contigs.RAST.CDS.1049

7. Pyridoxal Kinase, EC 2.7.1.35
   ATP + Pyridoxal → ADP + H+ + Pyridoxal 5-phosphate  (cytoplasm)
   Genes: ERR2221374.contigs.RAST.CDS.1049

8. Pyridoxine Kinase, EC 2.7.1.35
   ATP + Pyridoxine → ADP + H+ + Pyridoxine 5-phosphate  (cytoplasm)
   Genes: ERR2221374.contigs.RAST.CDS.1049

Genes: ERR2221374.contigs.RAST.CDS.1736, ERR2221374.contigs.RAST.CDS.1474, ERR2221374.contigs.RAST.CDS.688, ERR2221374.contigs.RAST.CDS.667, ERR2221374.contigs.RAST.CDS.3327, ERR2221374.contigs.RAST.CDS.3328, ERR2221374.contigs.RAST.CDS.1049

Subsystem: Vitamin B6 metabolism